heme b biosynthesis I (aerobic) in an organism or community that the file does not name
Subsystem of 1_base (AuReMe/MeneVal), a genome-scale metabolic model of an organism or community that the file does not name. It holds 4 reactions and 8 genes.

1. Ferrochelatase
   2 H+ + protoheme <-> Fe2+ + protoporphyrin IX  (cytosol)
   Genes: c0595

2. Uroporphyrinogen decarboxylase
   uroporphyrinogen-III + 4 H+ -> coproporphyrinogen III + 4 CO2  (cytosol)
   Genes: c4954

3. Coproporphyrinogen III oxidase, aerobic
   coproporphyrinogen III + 2 H+ + dioxygen -> 2 CO2 + 2 H2O + protoporphyrinogen IX  (cytosol)
   Genes: (c2970) or (c4314) or (c4816) or (c3541)

4. Protoporphyrinogen oxidase
   3 dioxygen + protoporphyrinogen IX -> protoporphyrin IX + 3 hydrogen peroxide  (cytosol)
   Genes: (c4721) or (c4797)